Reactions with no subsystem in Lacticaseibacillus rhamnosus (part 1 of 2)
Subsystem of Lactobacillus rhamnosus strain Lrh23 (Tjmoutinho/Lactobacillus), a genome-scale metabolic model of Lacticaseibacillus rhamnosus. It holds 296 reactions and 223 genes.

- H2O + N-Acyl-L-aspartate <=> L-Aspartate + Carboxylic acid in the cytosol. N-Acyl-L-aspartate amidohydrolase (EC 3.5.1.15), encoded by 47715_._143_._peg_._114.
- H2O + gly-asp-L <=> Glycine + L-Aspartate in the cytosol. aminopeptidase (EC 3.4.13.18), encoded by 47715_._143_._peg_._1001 or (47715_._143_._peg_._1258 or 47715_._143_._peg_._2526).
- H2O + Gly-Phe <=> Glycine + L-Phenylalanine in the cytosol. Gly-Phe aminopeptidase (EC 3.4.11.2), encoded by 47715_._143_._peg_._1001 or (47715_._143_._peg_._1258 or 47715_._143_._peg_._2526).
- H2O + L-alanylglycine <=> Glycine + L-Alanine in the cytosol. aminopeptidase (EC 3.4.13.18), encoded by 47715_._143_._peg_._1001 or (47715_._143_._peg_._1258 or 47715_._143_._peg_._2526).
- H2O + Gly-Tyr <=> Glycine + L-Tyrosine in the cytosol. Gly-Try aminopeptidase (EC 3.4.11.2), encoded by 47715_._143_._peg_._1001 or (47715_._143_._peg_._1258 or 47715_._143_._peg_._2526).
- H2O + Gly-Gln <=> Glycine + L-Glutamine in the cytosol. aminopeptidase (EC 3.4.13.18), encoded by 47715_._143_._peg_._1001 or (47715_._143_._peg_._1258 or 47715_._143_._peg_._2526).
- H2O + Gly-Cys <=> Glycine + L-Cysteine in the cytosol. Gly-Cys aminopeptidase (EC 3.4.11.2), encoded by 47715_._143_._peg_._1001 or (47715_._143_._peg_._1258 or 47715_._143_._peg_._2526).
- H2O + gly-glu-L <=> L-Glutamate + Glycine in the cytosol. methionyl aminopeptidase, encoded by 47715_._143_._peg_._1001 or (47715_._143_._peg_._1258 or 47715_._143_._peg_._2526).
- ATP + L-Glutamate + 10-Formyltetrahydrofolate => ADP + Phosphate + H+ + 10-Formyl-THF-L-glutamate in the cytosol. 10-Formyltetrahydrofolate:L-glutamate ligase (ADP-forming) (EC 6.3.2.12, 6.3.2.17), encoded by 47715_._143_._peg_._2310 and 47715_._143_._peg_._2310.
- H2O + ala-L-glu-L <=> L-Glutamate + L-Alanine in the cytosol. methionyl aminopeptidase, encoded by 47715_._143_._peg_._1001 or (47715_._143_._peg_._1258 or 47715_._143_._peg_._2526).
- 2-Oxoglutarate + 4-Hydroxy-L-glutamate <=> L-Glutamate + 4-Hydroxy-2-oxoglutarate in the cytosol. 4-Hydroxy-L-glutamate:2-oxoglutarate aminotransferase (EC 2.6.1.23), encoded by 47715_._143_._peg_._1380 or 47715_._143_._peg_._2527.
- ATP + L-Glutamate + H+ <=> ADP + L-Glutamyl 1-phosphate in the cytosol. ATP:L-glutamate 1-phosphotransferase (EC 2.7.2.13), encoded by 47715_._143_._peg_._310.
- 41.2914 ATP + 0.00793966 NAD + 0.00793966 NADP + 0.00793966 CoA + 0.00793966 FAD + 0.00793966 Pyridoxal phosphate + 0.00793966 S-Adenosyl-L-methionine + 0.261005 L-Glutamate + 0.00793966 Heme + 0.00793966 Mn2+ + 0.409331 Glycine + 0.00793966 Zn2+ + 0.267561 L-Alanine + 0.0424026 GTP + 0.323695 L-Lysine + 0.148326 L-Aspartate + 0.00793966 GSH + 0.00793966 Sulfate + 0.193398 L-Arginine + 0.0261242 CTP + 0.261005 L-Glutamine + 0.216753 L-Serine + 0.00793966 TPP + 0.00793966 Cu2+ + 0.113498 L-Methionine + 0.0282247 UTP + 0.00793966 Ca2+ + 0.0544956 L-Tryptophan + 0.176189 L-Phenylalanine + 41.257 H+ + 0.11104 L-Tyrosine + 0.056954 L-Cysteine + 0.00793966 Tetrahydrofolate + 0.00793966 Cl- + 0.34746 L-Leucine + 0.0143321 dATP + 0.00793966 Putrescine + 0.0819482 L-Histidine + 0.161028 L-Proline + 0.148326 L-Asparagine + 0.00793966 Co2+ + 0.307716 L-Valine + 0.186842 L-Threonine + 0.00793966 Calomide + 0.00793966 10-Formyltetrahydrofolate + 0.00793966 K+ + 0.00793966 Riboflavin + 0.0125422 dGTP + 0.00793966 Mg + 0.00793966 Spermidine + 0.270429 L-Isoleucine + 0.00793966 5-Methyltetrahydrofolate + 0.0125422 dCTP + 0.0143321 TTP + 0.00793966 Siroheme + 0.00180606 Bactoprenyl diphosphate + 0.00793966 Fe2+ + 0.00793966 fe3 + 0.00180606 tcam + 0.00793966 ACP + 0.00793966 2-Demethylmenaquinone 8 + 0.00793966 Menaquinone 8 + 0.00858713 phosphatidylethanolamine dioctadecanoyl + 0.00858713 Phosphatidylglycerol dioctadecanoyl + 0.00793966 Ubiquinone-8 + 0.00180606 Peptidoglycan polymer (n subunits) + 0.00180606 glycerol teichoic acid (n=45), linked, unsubstituted + 0.00180606 glycerol teichoic acid (n=45), linked, D-ala substituted + 0.00180606 glycerol teichoic acid (n=45), linked, glucose substituted + 0.00858713 Diisoheptadecanoylphosphatidylethanolamine + 0.00858713 Dianteisoheptadecanoylphosphatidylethanolamine + 0.00858713 Diisoheptadecanoylphosphatidylglycerol + 0.00858713 Dianteisoheptadecanoylphosphatidylglycerol + 0.00180606 Stearoyllipoteichoic acid (n=24), linked, unsubstituted + 0.00180606 Isoheptadecanoyllipoteichoic acid (n=24), linked, unsubstituted + 0.00180606 Anteisoheptadecanoyllipoteichoic acid (n=24), linked, unsubstituted + 0.00180606 Stearoyllipoteichoic acid (n=24), linked, glucose substituted + 0.00180606 Isoheptadecanoyllipoteichoic acid (n=24), linked, glucose substituted + 0.00180606 Anteisoheptadecanoyllipoteichoic acid (n=24), linked, glucose substituted + 0.00180606 Stearoyllipoteichoic acid (n=24), linked, N-acetyl-D-glucosamine + 0.00180606 Isoheptadecanoyllipoteichoic acid (n=24), linked, N-acetyl-D-glucosamine + 0.00180606 Anteisoheptadecanoyllipoteichoic acid (n=24), linked, N-acetyl-D-glucosamine + 0.00180606 Stearoyllipoteichoic acid (n=24), linked, D-alanine substituted + 0.00180606 Isoheptadecanoyllipoteichoic acid (n=24), linked, D-alanine substituted + 0.00180606 Anteisoheptadecanoyllipoteichoic acid (n=24), linked, D-alanine substituted + 0.00858713 Stearoylcardiolipin (B. subtilis) + 0.00858713 Isoheptadecanoylcardiolipin (B. subtilis) + 0.00858713 Anteisoheptadecanoylcardiolipin (B. subtilis) + Protein biosynthesis + DNA replication + RNA transcription => 45.354 H2O + 41.257 ADP + 41.2491 Phosphate + 0.184895 PPi + 0.00793966 Dimethylbenzimidazole + 0.00793966 Cobinamide + Biomass + 0.00793966 apo-ACP + 0.00722423 Peptidoglycan polymer (n-1 subunits) in the cytosol. GramPositiveBiomass auto biomass, no gene assigned.
- Undecaprenyl-diphospho-N-acetylmuramoyl--N-acetylglucosamine-L-ala-D-glu-meso-2-6-diaminopimeloyl-D-ala-D-ala + Peptidoglycan polymer (n-1 subunits) <=> Bactoprenyl diphosphate + Peptidoglycan polymer (n subunits) in the cytosol. Peptidoglycan subunit synthesis, encoded by 47715_._143_._peg_._1140 or 47715_._143_._peg_._1374 or 47715_._143_._peg_._1711.
- Prenol-45n teichoic acid-alanine substituted + Peptidoglycan polymer (n-1 subunits) => H+ + Undecaprenylphosphate + glycerol teichoic acid (n=45), linked, D-ala substituted in the cytosol. Teichoic acid (D-alanine substituted) export (EC 3.6.3.40), no gene assigned.
- Prenol-45n teichoic acid-glucose substituted + Peptidoglycan polymer (n-1 subunits) => H+ + Undecaprenylphosphate + glycerol teichoic acid (n=45), linked, glucose substituted in the cytosol. Teichoic acid (glucose substituted) export (EC 3.6.3.40), no gene assigned.
- Prenol-45n teichoic acid + Peptidoglycan polymer (n-1 subunits) => H+ + Undecaprenylphosphate + glycerol teichoic acid (n=45), linked, unsubstituted in the cytosol. Teichoic acid (unsubstituted) export (EC 3.6.3.40), no gene assigned.
- H2O + ala-L-Thr-L <=> L-Alanine + L-Threonine in the cytosol. methionyl aminopeptidase, encoded by 47715_._143_._peg_._1001 or (47715_._143_._peg_._1258 or 47715_._143_._peg_._2526).
- H2O + Ala-Gln <=> L-Alanine + L-Glutamine in the cytosol. aminopeptidase (EC 3.4.13.18), encoded by 47715_._143_._peg_._1001 or (47715_._143_._peg_._1258 or 47715_._143_._peg_._2526).
- H2O + ala-L-asp-L <=> L-Alanine + L-Aspartate in the cytosol. aminopeptidase (EC 3.4.13.18), encoded by 47715_._143_._peg_._1001 or (47715_._143_._peg_._1258 or 47715_._143_._peg_._2526).
- H2O + Ala-His <=> L-Alanine + L-Histidine in the cytosol. aminopeptidase (EC 3.4.13.18), encoded by 47715_._143_._peg_._1001 or (47715_._143_._peg_._1258 or 47715_._143_._peg_._2526).
- H2O + H+ + met-L-ala-L <=> L-Alanine + L-Methionine in the cytosol. methionyl aminopeptidase, encoded by 47715_._143_._peg_._1001 or (47715_._143_._peg_._1258 or 47715_._143_._peg_._2526).
- H2O + Gly-Met <=> Glycine + L-Methionine in the cytosol. aminopeptidase (EC 3.4.13.18), encoded by 47715_._143_._peg_._1001 or (47715_._143_._peg_._1258 or 47715_._143_._peg_._2526).
- H2O + Gly-Leu <=> Glycine + L-Leucine in the cytosol. Gly-Leu aminopeptidase (EC 3.4.11.2), encoded by 47715_._143_._peg_._1001 or (47715_._143_._peg_._1258 or 47715_._143_._peg_._2526).
- H2O + Glycodeoxycholate <=> Glycine + Deoxycholate in the cytosol. Glycodeoxycholate amidohydrolase (EC 3.5.1.24), encoded by 47715_._143_._peg_._1026.
- H2O + gly-asn-L <=> Glycine + L-Asparagine in the cytosol. methionyl aminopeptidase, encoded by 47715_._143_._peg_._1001 or (47715_._143_._peg_._1258 or 47715_._143_._peg_._2526).
- H2O + Taurodeoxycholate <=> Taurine + Deoxycholate in the cytosol. Taurodeoxycholate amidohydrolase (EC 3.5.1.24), encoded by 47715_._143_._peg_._1026.
- H2O + H+ + N(alpha)-Benzyloxycarbonyl-L-leucine <=> CO2 + L-Leucine + Phenylcarbinol in the cytosol. N(alpha)-Benzyloxycarbonyl-L-leucine urethanehydrolase (EC 3.5.1.64), encoded by 47715_._143_._peg_._1449.
- H2O + 2 NAD + L-Histidinol <=> 2 NADH + 3 H+ + L-Histidine in the cytosol. L-Histidinol:NAD+ oxidoreductase (EC 1.1.1.23), encoded by 47715_._143_._peg_._1328.
- ATP + L-Tyrosine + L-Cysteine + 1-deoxy-D-xylulose5-phosphate => H2O + CO2 + PPi + AMP + L-Alanine + 2 H+ + 4-Methyl-5--2-phosphoethyl-thiazole + 4-Hydroxy-benzylalcohol in the cytosol. thiazole phosphate synthesis, encoded by 47715_._143_._peg_._959.
- H2O + O-Acylcarnitine <=> Carboxylic acid + H+ + Carnitine in the cytosol. O-Acylcarnitine acylhydrolase (EC 3.1.1.28), encoded by 47715_._143_._peg_._381.
- H2O + Acyl-CoA <=> CoA + Carboxylic acid + 2 H+ in the cytosol. Acyl-CoA hydrolase (EC 3.1.2.18, 3.1.2.19, 3.1.2.20), encoded by 47715_._143_._peg_._2972.
- 24 UDP-glucose + Palmitoyllipoteichoic acid (n=24), linked, unsubstituted <=> 24 UDP + Palmitoyllipoteichoic acid (n=24), linked, glucose substituted in the cytosol. palmitoyl-lipoteichoic acid synthesis (n=24), linked, glucose substituted (EC 2.4.1.52), encoded by 47715_._143_._peg_._1441 or 47715_._143_._peg_._1442 or 47715_._143_._peg_._1782 or 47715_._143_._peg_._1783 or 47715_._143_._peg_._2529 or 47715_._143_._peg_._2530.
- ATP + CoA + fa6 => PPi + AMP + fa6coa in the cytosol. FACOAL160(ISO) (EC 6.2.1.3), encoded by 47715_._143_._peg_._2032.
- CoA + 2 H+ + 14-methyl-pentadecanoyl-ACP <=> fa6coa + ACP in the cytosol. 14-methyl-pentadecanoyl-ACP:[acyl-carrier-protein] transferase (EC 2.3.1.0), encoded by 47715_._143_._peg_._647.
- CoA + Myristoyl-ACP <=> Myristoyl-CoA + ACP in the cytosol. [Acyl-carrier-protein] acetyltransferase, encoded by 47715_._143_._peg_._647.
- CoA + H+ + Octodecanoyl-ACP <=> strcoa + ACP in the cytosol. stearyl-ACP:[acyl-carrier-protein] transferase (EC 2.3.1.3), encoded by 47715_._143_._peg_._647.
- CoA + 2 H+ + 13-methyl-tetra-decanoyl-ACP <=> fa3coa + ACP in the cytosol. 13-methyl-tetra-decanoyl-ACP:[acyl-carrier-protein] transferase (EC 2.3.1.0), encoded by 47715_._143_._peg_._647.
- 2-Methylbutyryl-CoA + ACP <=> CoA + H+ + 2-methylbutyryl-ACP in the cytosol. 2-methylbutanoyl-CoA:[acyl-carrier-protein] transferase (EC 2.3.1.0), encoded by 47715_._143_._peg_._647.
- Malonyl-acyl-carrierprotein- + 2-methylbutyryl-ACP => CO2 + ACP + 4-methyl-3-oxo-hexanoyl-ACP in the cytosol. 4-methyl-3-oxo-hexanoyl-ACP:malonyl-[acyl-carrier-protein] C-acyltransferase (decarboxylating) (EC 2.3.1.0), encoded by 47715_._143_._peg_._645 and 47715_._143_._peg_._650.
- Isobutyryl-CoA + ACP <=> CoA + H+ + isobutyryl-ACP in the cytosol. 2-methylpropionyl-CoA:[acyl-carrier-protein] transferase (EC 2.3.1.0), encoded by 47715_._143_._peg_._647.
- Malonyl-acyl-carrierprotein- + isobutyryl-ACP => CO2 + ACP + 4-methyl-3-oxo-pentanoyl-ACP in the cytosol. 2-methylpropionyl-ACP:malonyl-[acyl-carrier-protein] C-acyltransferase (decarboxylating) (EC 2.3.1.0), encoded by 47715_._143_._peg_._645 and 47715_._143_._peg_._650.
- CoA + 2 H+ + 14-methyl-hexa-decanoyl-ACP <=> fa12coa + ACP in the cytosol. 14-methyl-hexa-decanoyl-ACP:[acyl-carrier-protein] transferase (EC 2.3.1.0), encoded by 47715_._143_._peg_._647.
- fa12coa + 1-anteisoheptadecanoyl-sn-glycerol 3-phosphate => CoA + H+ + 1,2-dianteisoheptadecanoyl-sn-glycerol 3-phosphate in the cytosol. anteisoheptadecanoyl-1-acylglycerol-3-phosphate O-acyltransferase (EC 2.3.1.51), no gene assigned.
- ATP + 1,2-Dianteisoheptadecanoyl-sn-glycerol <=> ADP + 1,2-dianteisoheptadecanoyl-sn-glycerol 3-phosphate in the cytosol. anteisoheptadecanoyl-Diacylglycerol kinase (EC 2.7.1.107), encoded by 47715_._143_._peg_._2790.
- CTP + 1,2-dianteisoheptadecanoyl-sn-glycerol 3-phosphate <=> PPi + H+ + CDP-1,2-dianteisoheptadecanoylglycerol in the cytosol. anteisoheptadecanoyl-phosphatidate cytidylyltransferase (EC 2.7.7.41), encoded by 47715_._143_._peg_._1477.
- Glycerol-3-phosphate + CDP-1,2-dianteisoheptadecanoylglycerol <=> CMP + Dianteisoheptadecanoylphosphatidylglycerophosphate in the cytosol. anteisoheptadecanoyl-CDPdiacylglycerol:sn-glycerol-3-phosphate 3-phosphatidyltransferase (EC 2.7.8.5), encoded by 47715_._143_._peg_._365.
- H2O + Dianteisoheptadecanoylphosphatidylglycerophosphate => Phosphate + H+ + Dianteisoheptadecanoylphosphatidylglycerol in the cytosol. anteisoheptadecanoyl-Phosphatidylglycerophosphate phosphohydrolase (EC 3.1.3.27), no gene assigned.
- 2 Dianteisoheptadecanoylphosphatidylglycerol => Glycerol + Anteisoheptadecanoylcardiolipin (B. subtilis) in the cytosol. anteisoheptadecanoyl-cardiolipin synthase, no gene assigned.
- H2O + Glycerophosphoglycerol <=> H+ + Glycerol-3-phosphate + Glycerol in the cytosol. Glycerophosphodiester phosphodiesterase (Glycerophosphoglycerol) (EC 3.1.4.46), encoded by 47715_._143_._peg_._1147 or 47715_._143_._peg_._116 or 47715_._143_._peg_._1706.
- Glycerol-3-phosphate + CDP-1,2-diisopentadecanoylglycerol <=> CMP + Diisopentadecanoylphosphatidylglycerophosphate in the cytosol. isopentadecanoyl-CDPdiacylglycerol:sn-glycerol-3-phosphate 3-phosphatidyltransferase (EC 2.7.8.5), encoded by 47715_._143_._peg_._365.
- Glycerol-3-phosphate + CDP-1,2-dianteisopentadecanoylglycerol <=> CMP + Dianteisopentadecanoylphosphatidylglycerophosphate in the cytosol. anteisopentadecanoyl-CDPdiacylglycerol:sn-glycerol-3-phosphate 3-phosphatidyltransferase (EC 2.7.8.5), encoded by 47715_._143_._peg_._365.
- Glycerol-3-phosphate + CDP-1,2-dihexadecanoylglycerol <=> CMP + Phosphatidylglycerophosphate dihexadecanoyl in the cytosol. Phosphatidylglycerol synthase (n-C16:0) (EC 2.7.8.5), encoded by 47715_._143_._peg_._365.
- Glycerol-3-phosphate + CDP-1,2-dioctadec-11-enoylglycerol <=> CMP + Phosphatidylglycerophosphate dioctadec-11-enoyl in the cytosol. Phosphatidylglycerol synthase (n-C18:1) (EC 2.7.8.5), encoded by 47715_._143_._peg_._365.
- Glycerol-3-phosphate + CDP-1,2-diisohexadecanoylglycerol <=> CMP + Diisohexadecanoylphosphatidylglycerophosphate in the cytosol. isohexadecanoyl-CDPdiacylglycerol:sn-glycerol-3-phosphate 3-phosphatidyltransferase (EC 2.7.8.5), encoded by 47715_._143_._peg_._365.
- Glycerol-3-phosphate + Menaquinone 8 => Glycerone-phosphate + Menaquinol 8 in the cytosol. glycerol-3-phosphate dehydrogenase (menaquinone-8) (EC 1.1.99.5), encoded by 47715_._143_._peg_._514.
- Glycerol-3-phosphate + CDP-1,2-dioctadecanoylglycerol <=> CMP + Phosphatidylglycerophosphate dioctadecanoyl in the cytosol. Phosphatidylglycerol synthase (n-C18:0) (EC 2.7.8.5), encoded by 47715_._143_._peg_._365.
- Glycerol-3-phosphate + CDP-1,2-ditetradec-7-enoylglycerol <=> CMP + Phosphatidylglycerophosphate ditetradec-7-enoyl in the cytosol. Phosphatidylglycerol synthase (n-C14:1) (EC 2.7.8.5), encoded by 47715_._143_._peg_._365.
- Glycerol-3-phosphate + CDP-1,2-ditetradecanoylglycerol <=> CMP + Phosphatidylglycerophosphate ditetradecanoyl in the cytosol. Phosphatidylglycerol synthase (n-C14:0) (EC 2.7.8.5), encoded by 47715_._143_._peg_._365.
- Glycerol-3-phosphate + CDP-1,2-diisoheptadecanoylglycerol <=> CMP + Diisoheptadecanoylphosphatidylglycerophosphate in the cytosol. isoheptadecanoyl-CDPdiacylglycerol:sn-glycerol-3-phosphate 3-phosphatidyltransferase (EC 2.7.8.5), encoded by 47715_._143_._peg_._365.
- H2O + Diisoheptadecanoylphosphatidylglycerophosphate => Phosphate + H+ + Diisoheptadecanoylphosphatidylglycerol in the cytosol. isoheptadecanoyl-Phosphatidylglycerophosphate phosphohydrolase (EC 3.1.3.27), no gene assigned.
- 2 Diisoheptadecanoylphosphatidylglycerol => Glycerol + Isoheptadecanoylcardiolipin (B. subtilis) in the cytosol. isoheptadecanoyl-cardiolipin synthase, no gene assigned.
- Glycerol-3-phosphate + CDP-1,2-diisotetradecanoylglycerol <=> CMP + Diisotetradecanoylphosphatidylglycerophosphate in the cytosol. isotetradecanoyl-CDPdiacylglycerol:sn-glycerol-3-phosphate 3-phosphatidyltransferase (EC 2.7.8.5), encoded by 47715_._143_._peg_._365.
- Glycerol-3-phosphate + CDP-1,2-didodecanoylglycerol <=> CMP + Phosphatidylglycerophosphate didodecanoyl in the cytosol. Phosphatidylglycerol synthase (n-C12:0) (EC 2.7.8.5), encoded by 47715_._143_._peg_._365.
- Glycerol-3-phosphate + CDP-1,2-dihexadec-9-enoylglycerol <=> CMP + Phosphatidylglycerophosphate dihexadec-9-enoyl in the cytosol. Phosphatidylglycerol synthase (n-C16:1) (EC 2.7.8.5), encoded by 47715_._143_._peg_._365.
- Glycerol-3-phosphate + fa11coa => CoA + 1-isoheptadecanoyl-sn-glycerol 3-phosphate in the cytosol. isoheptadecanoyl-glycerol-3-phosphate O-acyltransferase (EC 2.3.1.15), no gene assigned.
- fa11coa + 1-isoheptadecanoyl-sn-glycerol 3-phosphate => CoA + H+ + 1,2-diisoheptadecanoyl-sn-glycerol 3-phosphate in the cytosol. isoheptadecanoyl-1-acylglycerol-3-phosphate O-acyltransferase (EC 2.3.1.51), no gene assigned.
- ATP + 1,2-Diisoheptadecanoyl-sn-glycerol <=> ADP + 1,2-diisoheptadecanoyl-sn-glycerol 3-phosphate in the cytosol. isoheptadecanoyl-Diacylglycerol kinase (EC 2.7.1.107), encoded by 47715_._143_._peg_._2790.
- CTP + 1,2-diisoheptadecanoyl-sn-glycerol 3-phosphate <=> PPi + H+ + CDP-1,2-diisoheptadecanoylglycerol in the cytosol. isoheptadecanoyl-phosphatidate cytidylyltransferase (EC 2.7.7.41), encoded by 47715_._143_._peg_._1477.
- L-Serine + CDP-1,2-diisoheptadecanoylglycerol => CMP + 2 H+ + Diisoheptadecanoylphosphatidylserine in the cytosol. isoheptadecanoyl-CDPdiacylglycerol-serine O-phosphatidyltransferase (EC 2.7.8.8), no gene assigned.
- 2 H+ + Diisoheptadecanoylphosphatidylserine => CO2 + Diisoheptadecanoylphosphatidylethanolamine in the cytosol. isoheptadecanoyl-phosphatidylserine decarboxylase (EC 4.1.1.65), no gene assigned.
- 2 H+ + Glycerol-3-phosphate + ocdca => H2O + 2-octadecanoyl-sn-glycerol 3-phosphate in the cytosol. Lysophospholipase L2 (2-acylglycerophosphotidate, n-C18:0) (EC 3.1.1.5), no gene assigned.
- H+ + ocdca + 2-octadecanoyl-sn-glycerol 3-phosphate => H2O + 1,2-dioctadecanoyl-sn-glycerol 3-phosphate in the cytosol. Phospholipase A1 (phosphatidate, n-C18:0) (periplasm) (EC 3.1.1.32), no gene assigned.
- CTP + 1,2-dioctadecanoyl-sn-glycerol 3-phosphate <=> PPi + H+ + CDP-1,2-dioctadecanoylglycerol in the cytosol. CDP-diacylglycerol synthetase (n-C18:0) (EC 2.7.7.41), encoded by 47715_._143_._peg_._1477.
- ATP + 1,2-Diacyl-sn-glycerol dioctadecanoyl <=> ADP + 1,2-dioctadecanoyl-sn-glycerol 3-phosphate in the cytosol. diacylglycerol kinase (n-C18:0) (EC 2.7.1.107), encoded by 47715_._143_._peg_._2790.
- Glycerol-3-phosphate + fa12coa => CoA + 1-anteisoheptadecanoyl-sn-glycerol 3-phosphate in the cytosol. anteisoheptadecanoyl-glycerol-3-phosphate O-acyltransferase (EC 2.3.1.15), no gene assigned.
- L-Serine + CDP-1,2-dianteisoheptadecanoylglycerol => CMP + 2 H+ + Dianteisoheptadecanoylphosphatidylserine in the cytosol. anteisoheptadecanoyl-CDPdiacylglycerol-serine O-phosphatidyltransferase (EC 2.7.8.8), no gene assigned.
- 2 H+ + Dianteisoheptadecanoylphosphatidylserine => CO2 + Dianteisoheptadecanoylphosphatidylethanolamine in the cytosol. anteisoheptadecanoyl-phosphatidylserine decarboxylase (EC 4.1.1.65), no gene assigned.
- CoA + 2 H+ + 12-methyl-tetra-decanoyl-ACP <=> fa4coa + ACP in the cytosol. 12-methyl-tetra-decanoyl-ACP:[acyl-carrier-protein] transferase (EC 2.3.1.0), encoded by 47715_._143_._peg_._647.
- CoA + 2 H+ + 12-methyl-tridecanoyl-ACP <=> fa1coa + ACP in the cytosol. 12-methyl-tridecanoyl-ACP:[acyl-carrier-protein] transferase (EC 2.3.1.0), encoded by 47715_._143_._peg_._647.
- CoA + 2 H+ + 15-methyl-hexa-decanoyl-ACP <=> fa11coa + ACP in the cytosol. 15-methyl-hexa-decanoyl-ACP:[acyl-carrier-protein] transferase (EC 2.3.1.0), encoded by 47715_._143_._peg_._647.
- Isovaleryl-CoA + ACP <=> CoA + H+ + isovaleryl-ACP in the cytosol. 3-methylbutanoyl-CoA:[acyl-carrier-protein] transferase (EC 2.3.1.0), encoded by 47715_._143_._peg_._647.
- Malonyl-acyl-carrierprotein- + isovaleryl-ACP => CO2 + ACP + 5-methyl-3-oxo-hexanoyl-ACP in the cytosol. 3-methylbutanoyl-ACP:malonyl-[acyl-carrier-protein] C-acyltransferase (decarboxylating) (EC 2.3.1.0), encoded by 47715_._143_._peg_._645 and 47715_._143_._peg_._650.
- NADPH + H+ + 5-methyl-3-oxo-hexanoyl-ACP => NADP + 5-methyl-3-hydroxy-hexanoyl-ACP in the cytosol. 5-methyl-3-oxo-hexanoyl-ACP:NADP+ oxidoreductase (EC 1.1.1.0), no gene assigned.
- 5-methyl-3-hydroxy-hexanoyl-ACP => H2O + 5-methyl-trans-hex-2-enoyl-ACP in the cytosol. 5-methyl-3-hydroxy-hexanoyl-ACP hydro-lyase (EC 4.2.1.0), no gene assigned.
- NADPH + H+ + 5-methyl-trans-hex-2-enoyl-ACP => NADP + 5-methyl-hexanoyl-ACP in the cytosol. 5-methyl-trans-hex-2-enoyl-ACP:NADP+ oxidoreductase (A-specific) (EC 1.3.1.0), no gene assigned.
- Malonyl-acyl-carrierprotein- + 5-methyl-hexanoyl-ACP => CO2 + ACP + 7-methyl-3-oxo-octanoyl-ACP in the cytosol. 5-methyl-hexanoyl-ACP:malonyl-[acyl-carrier-protein] C-acyltransferase (decarboxylating) (EC 2.3.1.0), encoded by 47715_._143_._peg_._645 and 47715_._143_._peg_._650.
- NADPH + H+ + 7-methyl-3-oxo-octanoyl-ACP => NADP + 7-methyl-3-hydroxy-octanoyl-ACP in the cytosol. 7-methyl-3-oxo-octanoyl-ACP:NADP+ oxidoreductase (EC 1.1.1.0), no gene assigned.
- 7-methyl-3-hydroxy-octanoyl-ACP => H2O + 7-methyl-trans-oct-2-enoyl-ACP in the cytosol. 7-methyl-3-hydroxy-octanoyl-ACP hydro-lyase (EC 4.2.1.0), no gene assigned.
- NADPH + H+ + 7-methyl-trans-oct-2-enoyl-ACP => NADP + 7-methyl-octanoyl-ACP in the cytosol. 7-methyl-trans-oct-2-enoyl-ACP:NADP+ oxidoreductase (A-specific) (EC 1.3.1.0), no gene assigned.
- Malonyl-acyl-carrierprotein- + 7-methyl-octanoyl-ACP => CO2 + ACP + 9-methyl-3-oxo-decanoyl-ACP in the cytosol. 7-methyl-octanoyl-ACP:malonyl-[acyl-carrier-protein] C-acyltransferase (decarboxylating) (EC 2.3.1.0), encoded by 47715_._143_._peg_._645 and 47715_._143_._peg_._650.
- NADPH + H+ + 9-methyl-3-oxo-decanoyl-ACP => NADP + 9-methyl-3-hydroxy-decanoyl-ACP in the cytosol. 9-methyl-3-oxo-decanoyl-ACP:NADP+ oxidoreductase (EC 1.1.1.0), no gene assigned.
- 9-methyl-3-hydroxy-decanoyl-ACP => H2O + 9-methyl-trans-dec-2-enoyl-ACP in the cytosol. 9-methyl-3-hydroxy-decanoyl-ACP hydro-lyase (EC 4.2.1.0), no gene assigned.
- NADPH + H+ + 9-methyl-trans-dec-2-enoyl-ACP => NADP + 9-methyl-decanoyl-ACP in the cytosol. 9-methyl-trans-dec-2-enoyl-ACP:NADP+ oxidoreductase (A-specific) (EC 1.3.1.0), no gene assigned.
- Malonyl-acyl-carrierprotein- + 9-methyl-decanoyl-ACP => CO2 + ACP + 11-methyl-3-oxo-dodecanoyl-ACP in the cytosol. 9-methyl-decanoyl-ACP:malonyl-[acyl-carrier-protein] C-acyltransferase (decarboxylating) (EC 2.3.1.0), encoded by 47715_._143_._peg_._645 and 47715_._143_._peg_._650.
- NADPH + H+ + 11-methyl-3-oxo-dodecanoyl-ACP => NADP + 11-methyl-3-hydroxy-dodecanoyl-ACP in the cytosol. 11-methyl-3-oxo-dodecanoyl-ACP:NADP+ oxidoreductase (EC 1.1.1.0), no gene assigned.
- 11-methyl-3-hydroxy-dodecanoyl-ACP => H2O + 11-methyl-trans-dodec-2-enoyl-ACP in the cytosol. 11-methyl-3-hydroxy-dodecanoyl-ACP hydro-lyase (EC 4.2.1.0), no gene assigned.
- NADPH + H+ + 11-methyl-trans-dodec-2-enoyl-ACP => NADP + 11-methyl-dodecanoyl-ACP in the cytosol. 11-methyl-trans-dodec-2-enoyl-ACP:NADP+ oxidoreductase (A-specific) (EC 1.3.1.0), no gene assigned.
- Malonyl-acyl-carrierprotein- + 11-methyl-dodecanoyl-ACP => CO2 + ACP + 13-methyl-3-oxo-tetra-decanoyl-ACP in the cytosol. 11-methyl-dodecanoyl-ACP:malonyl-[acyl-carrier-protein] C-acyltransferase (decarboxylating) (EC 2.3.1.0), encoded by 47715_._143_._peg_._645 and 47715_._143_._peg_._650.
- NADPH + H+ + 13-methyl-3-oxo-tetra-decanoyl-ACP => NADP + 13-methyl-3-hydroxy-tetra-decanoyl-ACP in the cytosol. 13-methyl-3-oxo-tetra-decanoyl-ACP:NADP+ oxidoreductase (EC 1.1.1.0), no gene assigned.
- 13-methyl-3-hydroxy-tetra-decanoyl-ACP => H2O + 13-methyl-trans-tetra-dec-2-enoyl-ACP in the cytosol. 13-methyl-3-hydroxy-tetra-decanoyl-ACP hydro-lyase (EC 4.2.1.0), no gene assigned.
- NADPH + H+ + 13-methyl-trans-tetra-dec-2-enoyl-ACP => NADP + 13-methyl-tetra-decanoyl-ACP in the cytosol. 13-methyl-trans-tetra-dec-2-enoyl-ACP:NADP+ oxidoreductase (A-specific) (EC 1.3.1.0), no gene assigned.
- Malonyl-acyl-carrierprotein- + 13-methyl-tetra-decanoyl-ACP => CO2 + ACP + 15-methyl-3-oxo-hexa-decanoyl-ACP in the cytosol. 13-methyl-tetra-decanoyl-ACP:malonyl-[acyl-carrier-protein] C-acyltransferase (decarboxylating) (EC 2.3.1.0), encoded by 47715_._143_._peg_._645 and 47715_._143_._peg_._650.
- NADPH + H+ + 15-methyl-3-oxo-hexa-decanoyl-ACP => NADP + 15-methyl-3-hydroxy-hexa-decanoyl-ACP in the cytosol. 15-methyl-3-oxo-hexa-decanoyl-ACP:NADP+ oxidoreductase (EC 1.1.1.0), no gene assigned.
- 15-methyl-3-hydroxy-hexa-decanoyl-ACP => H2O + 15-methyl-trans-hexa-dec-2-enoyl-ACP in the cytosol. 15-methyl-3-hydroxy-hexa-decanoyl-ACP hydro-lyase (EC 4.2.1.0), no gene assigned.
- NADPH + H+ + 15-methyl-trans-hexa-dec-2-enoyl-ACP => NADP + 15-methyl-hexa-decanoyl-ACP in the cytosol. 15-methyl-trans-hexa-dec-2-enoyl-ACP:NADP+ oxidoreductase (A-specific) (EC 1.3.1.0), no gene assigned.
- NADPH + H+ + 4-methyl-3-oxo-hexanoyl-ACP => NADP + 4-methyl-3-hydroxy-hexanoyl-ACP in the cytosol. 4-methyl-3-oxo-hexanoyl-ACP:NADP+ oxidoreductase (EC 1.1.1.0), no gene assigned.
- 4-methyl-3-hydroxy-hexanoyl-ACP => H2O + 4-methyl-trans-hex-2-enoyl-ACP in the cytosol. 4-methyl-3-hydroxy-hexanoyl-ACP hydro-lyase (EC 4.2.1.0), no gene assigned.
- NADPH + H+ + 4-methyl-trans-hex-2-enoyl-ACP => NADP + 4-methyl-hexanoyl-ACP in the cytosol. 4-methyl-trans-hex-2-enoyl-ACP:NADP+ oxidoreductase (A-specific) (EC 1.3.1.0), no gene assigned.
- Malonyl-acyl-carrierprotein- + 4-methyl-hexanoyl-ACP => CO2 + ACP + 6-methyl-3-oxo-octanoyl-ACP in the cytosol. 4-methyl-hexanoyl-ACP:malonyl-[acyl-carrier-protein] C-acyltransferase (decarboxylating) (EC 2.3.1.0), encoded by 47715_._143_._peg_._645 and 47715_._143_._peg_._650.
- NADPH + H+ + 6-methyl-3-oxo-octanoyl-ACP => NADP + 6-methyl-3-hydroxy-octanoyl-ACP in the cytosol. 6-methyl-3-oxo-octanoyl-ACP:NADP+ oxidoreductase (EC 1.1.1.0), no gene assigned.
- 6-methyl-3-hydroxy-octanoyl-ACP => H2O + 6-methyl-trans-oct-2-enoyl-ACP in the cytosol. 6-methyl-3-hydroxy-octanoyl-ACP hydro-lyase (EC 4.2.1.0), no gene assigned.
- NADPH + H+ + 6-methyl-trans-oct-2-enoyl-ACP => NADP + 6-methyl-octanoyl-ACP in the cytosol. 6-methyl-trans-oct-2-enoyl-ACP:NADP+ oxidoreductase (A-specific) (EC 1.3.1.0), no gene assigned.
- Malonyl-acyl-carrierprotein- + 6-methyl-octanoyl-ACP => CO2 + ACP + 8-methyl-3-oxo-decanoyl-ACP in the cytosol. 6-methyl-octanoyl-ACP:malonyl-[acyl-carrier-protein] C-acyltransferase (decarboxylating) (EC 2.3.1.0), encoded by 47715_._143_._peg_._645 and 47715_._143_._peg_._650.
- NADPH + H+ + 8-methyl-3-oxo-decanoyl-ACP => NADP + 8-methyl-3-hydroxy-decanoyl-ACP in the cytosol. 8-methyl-3-oxo-decanoyl-ACP:NADP+ oxidoreductase (EC 1.1.1.0), no gene assigned.
- 8-methyl-3-hydroxy-decanoyl-ACP => H2O + 8-methyl-trans-dec-2-enoyl-ACP in the cytosol. 8-methyl-3-hydroxy-decanoyl-ACP hydro-lyase (EC 4.2.1.0), no gene assigned.
- NADPH + H+ + 8-methyl-trans-dec-2-enoyl-ACP => NADP + 8-methyl-decanoyl-ACP in the cytosol. 8-methyl-trans-dec-2-enoyl-ACP:NADP+ oxidoreductase (A-specific) (EC 1.3.1.0), no gene assigned.
- Malonyl-acyl-carrierprotein- + 8-methyl-decanoyl-ACP => CO2 + ACP + 10-methyl-3-oxo-dodecanoyl-ACP in the cytosol. 8-methyl-decanoyl-ACP:malonyl-[acyl-carrier-protein] C-acyltransferase (decarboxylating) (EC 2.3.1.0), encoded by 47715_._143_._peg_._645 and 47715_._143_._peg_._650.
- NADPH + H+ + 10-methyl-3-oxo-dodecanoyl-ACP => NADP + 10-methyl-3-hydroxy-dodecanoyl-ACP in the cytosol. 10-methyl-3-oxo-dodecanoyl-ACP:NADP+ oxidoreductase (EC 1.1.1.0), no gene assigned.
- 10-methyl-3-hydroxy-dodecanoyl-ACP => H2O + 10-methyl-trans-dodec-2-enoyl-ACP in the cytosol. 10-methyl-3-hydroxy-dodecanoyl-ACP hydro-lyase (EC 4.2.1.0), no gene assigned.
- NADPH + H+ + 10-methyl-trans-dodec-2-enoyl-ACP => NADP + 10-methyl-dodecanoyl-ACP in the cytosol. 10-methyl-trans-dodec-2-enoyl-ACP:NADP+ oxidoreductase (A-specific) (EC 1.3.1.0), no gene assigned.
- Malonyl-acyl-carrierprotein- + 10-methyl-dodecanoyl-ACP => CO2 + ACP + 12-methyl-3-oxo-tetra-decanoyl-ACP in the cytosol. 10-methyl-dodecanoyl-ACP:malonyl-[acyl-carrier-protein] C-acyltransferase (decarboxylating) (EC 2.3.1.0), encoded by 47715_._143_._peg_._645 and 47715_._143_._peg_._650.
- NADPH + H+ + 12-methyl-3-oxo-tetra-decanoyl-ACP => NADP + 12-methyl-3-hydroxy-tetra-decanoyl-ACP in the cytosol. 12-methyl-3-oxo-tetra-decanoyl-ACP:NADP+ oxidoreductase (EC 1.1.1.0), no gene assigned.
- 12-methyl-3-hydroxy-tetra-decanoyl-ACP => H2O + 12-methyl-trans-tetra-dec-2-enoyl-ACP in the cytosol. 12-methyl-3-hydroxy-tetra-decanoyl-ACP hydro-lyase (EC 4.2.1.0), no gene assigned.
- NADPH + H+ + 12-methyl-trans-tetra-dec-2-enoyl-ACP => NADP + 12-methyl-tetra-decanoyl-ACP in the cytosol. 12-methyl-trans-tetra-dec-2-enoyl-ACP:NADP+ oxidoreductase (A-specific) (EC 1.3.1.0), no gene assigned.
- Malonyl-acyl-carrierprotein- + 12-methyl-tetra-decanoyl-ACP => CO2 + ACP + 14-methyl-3-oxo-hexa-decanoyl-ACP in the cytosol. 12-methyl-tetra-decanoyl-ACP:malonyl-[acyl-carrier-protein] C-acyltransferase (decarboxylating) (EC 2.3.1.0), encoded by 47715_._143_._peg_._645 and 47715_._143_._peg_._650.
- NADPH + H+ + 14-methyl-3-oxo-hexa-decanoyl-ACP => NADP + 14-methyl-3-hydroxy-hexa-decanoyl-ACP in the cytosol. 14-methyl-3-oxo-hexa-decanoyl-ACP:NADP+ oxidoreductase (EC 1.1.1.0), no gene assigned.
- 14-methyl-3-hydroxy-hexa-decanoyl-ACP => H2O + 14-methyl-trans-hexa-dec-2-enoyl-ACP in the cytosol. 14-methyl-3-hydroxy-hexa-decanoyl-ACP hydro-lyase (EC 4.2.1.0), no gene assigned.
- NADPH + H+ + 14-methyl-trans-hexa-dec-2-enoyl-ACP => NADP + 14-methyl-hexa-decanoyl-ACP in the cytosol. 14-methyl-trans-hexa-dec-2-enoyl-ACP:NADP+ oxidoreductase (A-specific) (EC 1.3.1.0), no gene assigned.
- => DNA replication in the cytosol. DNA replication, encoded by (47715_._143_._peg_._2698 or 47715_._143_._peg_._742 or 47715_._143_._peg_._747 or 47715_._143_._peg_._749) and (47715_._143_._peg_._2836 or 47715_._143_._peg_._2837) and 47715_._143_._peg_._1240 and 47715_._143_._peg_._1321 and 47715_._143_._peg_._1505 and 47715_._143_._peg_._224 and 47715_._143_._peg_._2591 and 47715_._143_._peg_._2592 and 47715_._143_._peg_._2600 and 47715_._143_._peg_._2949 and 47715_._143_._peg_._735 and 47715_._143_._peg_._736 and 47715_._143_._peg_._740 and 47715_._143_._peg_._741 and 47715_._143_._peg_._872 and 47715_._143_._peg_._882 and 47715_._143_._peg_._883 and 47715_._143_._peg_._890 and 47715_._143_._peg_._925.
- ATP + Guanidinoethyl methyl phosphate <=> ADP + H+ + N'-Phosphoguanidinoethyl methyl phosphate in the cytosol. ATP:guanidinoethyyl-methyl-phosphate phosphotransferase (EC 2.7.3.7), encoded by 47715_._143_._peg_._1638.
- ATP + H+ + ribose-5-phosphate <=> ADP + Ribose 1,5-bisphosphate in the cytosol. ATP:D-ribose-5-phosphate 1-phosphotransferase (EC 2.7.1.18), encoded by 47715_._143_._peg_._1068.
- 24 UDP-glucose + Isopentadecanoyllipoteichoic acid (n=24), linked, unsubstituted <=> 24 UDP + Isopentadecanoyllipoteichoic acid (n=24), linked, glucose substituted in the cytosol. isopentadecanoyl-lipoteichoic acid synthesis (n=24), linked, glucose substituted (EC 2.4.1.52), encoded by 47715_._143_._peg_._1441 or 47715_._143_._peg_._1442 or 47715_._143_._peg_._1782 or 47715_._143_._peg_._1783 or 47715_._143_._peg_._2529 or 47715_._143_._peg_._2530.
- CMP-N-acetylneuraminate + GT1a <=> CMP + H+ + GQ1 in the cytosol. rxn03463 (EC 2.4.99.8), encoded by 47715_._143_._peg_._1249.
- Neu5Ac + GT1b <=> H2O + GQ1 in the cytosol. Acylneuraminyl hydrolase (EC 3.2.1.18), encoded by 47715_._143_._peg_._557.
- H2O + LACT <=> D-Glucose + Galactose in the cytosol. Lactose galactohydrolase (EC 3.2.1.108, 3.2.1.23), encoded by 47715_._143_._peg_._2536 or 47715_._143_._peg_._2536.
- H2O + Maltopentaose <=> D-Glucose + Maltotetraose in the cytosol. Maltodextrin glucosidase (maltopentaose), encoded by 47715_._143_._peg_._37.
- 2 H+ + 2 Glucose-1-phosphate <=> D-Glucose + D-glucose-1,6-biphosphate in the cytosol. D-Glucose-1-phosphate:D-glucose-1-phosphate 6-phosphotransferase (EC 2.7.1.41), encoded by 47715_._143_._peg_._52 or 47715_._143_._peg_._793 or 47715_._143_._peg_._794.
- H2O + Maltohexaose <=> D-Glucose + Maltopentaose in the cytosol. Maltodextrin glucosidase (maltohexaose), encoded by 47715_._143_._peg_._37.
- H2O + Maltotetraose <=> D-Glucose + Amylotriose in the cytosol. Maltodextrin glucosidase (maltotetraose), encoded by 47715_._143_._peg_._37.
- D-Glucose <=> D-Fructose in the cytosol. D-glucose aldose-ketose-isomerase (EC 5.3.1.5), encoded by 47715_._143_._peg_._1037.
- H2O + Maltoheptaose <=> D-Glucose + Maltohexaose in the cytosol. Maltodextrin glucosidase (maltoheptaose), encoded by 47715_._143_._peg_._37.
- H2O + alpha-Methyl-D-glucoside <=> D-Glucose + Methanol in the cytosol. beta-glucosidase (methyl-alpha-D-glucoside) (EC 3.2.1.21), encoded by 47715_._143_._peg_._557.
- H2O + beta-Methylglucoside <=> D-Glucose + Methanol in the cytosol. beta-glucosidase (EC 3.2.1.21), encoded by 47715_._143_._peg_._557.
- H2O + GA1 <=> Galactose + GA2 in the cytosol. Gal-beta1->3GalNAc-beta1->4Gal-beta1->4Glc-beta1->1'Cer galactohydrolase (EC 3.2.1.23), encoded by 47715_._143_._peg_._2536.
- H2O + GM2 <=> Neu5Ac + GA2 in the cytosol. rxn06752 (EC 3.2.1.18), encoded by 47715_._143_._peg_._557.
- Neu5Ac + LacCer <=> H2O + GM3 in the cytosol. rxn06394 (EC 3.2.1.18), encoded by 47715_._143_._peg_._557.
- H2O + GT1b <=> Neu5Ac + GD1b in the cytosol. rxn03467 (EC 3.2.1.18), encoded by 47715_._143_._peg_._557.
- Neu5Ac + GM1 <=> H2O + GD1a in the cytosol. rxn06760 (EC 3.2.1.18), encoded by 47715_._143_._peg_._557.
- CMP-N-acetylneuraminate + GD1a <=> CMP + H+ + GT1b in the cytosol. rxn03185 (EC 2.4.99.8), encoded by 47715_._143_._peg_._1249.
- CMP-N-acetylneuraminate + GM1 <=> CMP + H+ + GD1b in the cytosol. rxn06759 (EC 2.4.99.8), encoded by 47715_._143_._peg_._1249.